# Citrate cycle (TCA cycle) - Paenibacillus sp. FSL H7-0357
KEGG pathway paeh00020
Organism: Paenibacillus sp. FSL H7-0357 (Prokaryotes > Bacteria > Bacilli > Paenibacillus)
Genes are placed on KEGG's reference pathway by orthology. The organism may not use every step.
Class: Metabolism > Carbohydrate metabolism

The citrate cycle (TCA cycle, Krebs cycle) is an important aerobic pathway for the final steps of the oxidation of carbohydrates and fatty acids. The cycle starts with acetyl-CoA, the activated form of acetate, derived from glycolysis and pyruvate oxidation for carbohydrates and from beta oxidation of fatty acids. The two-carbon acetyl group in acetyl-CoA is transferred to the four-carbon compound of oxaloacetate to form the six-carbon compound of citrate. In a series of reactions two carbons in citrate are oxidized to CO2 and the reaction pathway supplies NADH for use in the oxidative phosphorylation and other metabolic processes. The pathway also supplies important precursor metabolites including 2-oxoglutarate. At the end of the cycle the remaining four-carbon part is transformed back to oxaloacetate. According to the genome sequence data, many organisms seem to lack genes for the full cycle, but contain genes for specific segments.

## Citrate cycle (TCA cycle, Krebs cycle) (module M00009, complete in this genome)
1. Acetyl-CoA + Oxaloacetate <=> Citrate. Citrate + CoA <=> Acetyl-CoA + H2O + Oxaloacetate (R00351, EC 2.3.3.1, 2.3.3.5). Catalysed by citrate synthase: H70357_15680; 2-methylcitrate synthase: H70357_11225.
2. Citrate <=> Isocitrate. Citrate <=> cis-Aconitate + H2O (R01325, EC 4.2.1.3). Catalysed by aconitate hydratase A / 2-methylisocitrate dehydratase: H70357_03070. Then: Isocitrate <=> cis-Aconitate + H2O (R01900, EC 4.2.1.3). Catalysed by aconitate hydratase A / 2-methylisocitrate dehydratase: H70357_03070. Alternatively: Citrate <=> Isocitrate (R01324, EC 4.2.1.3). Catalysed by aconitate hydratase A / 2-methylisocitrate dehydratase: H70357_03070.
3. Isocitrate => 2-Oxoglutarate. Isocitrate + NADP+ <=> Oxalosuccinate + NADPH + H+ (R01899, EC 1.1.1.42). Catalysed by isocitrate dehydrogenase: H70357_11230. Then: Oxalosuccinate <=> 2-Oxoglutarate + CO2 (R00268, EC 1.1.1.42). Catalysed by isocitrate dehydrogenase: H70357_11230. Alternatively: Isocitrate + NADP+ <=> 2-Oxoglutarate + CO2 + NADPH + H+ (R00267, EC 1.1.1.42). Catalysed by isocitrate dehydrogenase: H70357_11230.
4. 2-Oxoglutarate + Enzyme N6-(lipoyl)lysine => [Dihydrolipoyllysine-residue succinyltransferase] S-succinyldihydrolipoyllysine. 2-Oxoglutarate + Thiamin diphosphate <=> 3-Carboxy-1-hydroxypropyl-ThPP + CO2 (R00621, EC 1.2.4.2). Catalysed by 2-oxoglutarate dehydrogenase E1 component: H70357_01915. Then: 3-Carboxy-1-hydroxypropyl-ThPP + Enzyme N6-(lipoyl)lysine <=> [Dihydrolipoyllysine-residue succinyltransferase] S-succinyldihydrolipoyllysine + Thiamin diphosphate (R03316, EC 1.2.4.2). Catalysed by 2-oxoglutarate dehydrogenase E1 component: H70357_01915. Alternatively: 2-Oxoglutarate + Enzyme N6-(lipoyl)lysine <=> [Dihydrolipoyllysine-residue succinyltransferase] S-succinyldihydrolipoyllysine + CO2 (R01700, EC 1.2.4.2). Catalysed by 2-oxoglutarate dehydrogenase E1 component: H70357_01915.
5. [Dihydrolipoyllysine-residue succinyltransferase] S-succinyldihydrolipoyllysine <=> Succinyl-CoA + Enzyme N6-(dihydrolipoyl)lysine. Succinyl-CoA + Enzyme N6-(dihydrolipoyl)lysine <=> CoA + [Dihydrolipoyllysine-residue succinyltransferase] S-succinyldihydrolipoyllysine (R02570, EC 2.3.1.61). Catalysed by 2-oxoglutarate dehydrogenase E2 component (dihydrolipoamide succinyltransferase): H70357_01910.
6. Enzyme N6-(dihydrolipoyl)lysine <=> Enzyme N6-(lipoyl)lysine. Enzyme N6-(dihydrolipoyl)lysine + NAD+ <=> Enzyme N6-(lipoyl)lysine + NADH + H+ (R07618, EC 1.8.1.4). Catalysed by dihydrolipoyl dehydrogenase: H70357_20135, H70357_24425.
7. Succinyl-CoA <=> Succinate. ATP + Succinate + CoA <=> ADP + Orthophosphate + Succinyl-CoA (R00405, EC 6.2.1.5). Catalysed by succinyl-CoA synthetase alpha subunit: H70357_21590; succinyl-CoA synthetase beta subunit: sucC (H70357_21595).
8. Succinate <=> Fumarate. Quinone + Succinate <=> Hydroquinone + Fumarate (R02164, EC 1.3.5.1). Catalysed by succinate dehydrogenase flavoprotein subunit: sdhA (H70357_28915); succinate dehydrogenase iron-sulfur subunit: sdhB (H70357_28910); succinate dehydrogenase cytochrome b subunit: H70357_28920.
9. Fumarate <=> (S)-Malate. (S)-Malate <=> Fumarate + H2O (R01082, EC 4.2.1.2). Catalysed by fumarate hydratase, class I: H70357_11280.
10. (S)-Malate => Oxaloacetate. (S)-Malate + NAD+ <=> Oxaloacetate + NADH + H+ (R00342, EC 1.1.1.37). Catalysed by malate dehydrogenase: H70357_11235. Alternatively: (S)-Malate + Quinone <=> Oxaloacetate + Hydroquinone (R00361, EC 1.1.5.4). Catalysed by malate dehydrogenase (quinone): H70357_34500.

## Pyruvate oxidation, pyruvate => acetyl-CoA (module M00307, complete in this genome)
1. Pyruvate + Thiamin diphosphate => 2-(alpha-Hydroxyethyl)thiamine diphosphate. Pyruvate + Thiamin diphosphate <=> 2-(alpha-Hydroxyethyl)thiamine diphosphate + CO2 (R00014, EC 1.2.4.1). Catalysed by pyruvate dehydrogenase E1 component subunit alpha: H70357_20150; pyruvate dehydrogenase E1 component subunit beta: H70357_20145.
2. 2-(alpha-Hydroxyethyl)thiamine diphosphate + Enzyme N6-(lipoyl)lysine <=> [Dihydrolipoyllysine-residue acetyltransferase] S-acetyldihydrolipoyllysine + Thiamin diphosphate (R03270, EC 1.2.4.1). Catalysed by pyruvate dehydrogenase E1 component subunit alpha: H70357_20150; pyruvate dehydrogenase E1 component subunit beta: H70357_20145.
3. [Dihydrolipoyllysine-residue acetyltransferase] S-acetyldihydrolipoyllysine <=> Acetyl-CoA + Enzyme N6-(dihydrolipoyl)lysine. Acetyl-CoA + Enzyme N6-(dihydrolipoyl)lysine <=> CoA + [Dihydrolipoyllysine-residue acetyltransferase] S-acetyldihydrolipoyllysine (R02569, EC 2.3.1.12). Catalysed by pyruvate dehydrogenase E2 component (dihydrolipoyllysine-residue acetyltransferase): H70357_20140.
* Alternative to steps 1-3: Pyruvate => Acetyl-CoA. Pyruvate + CoA + NAD+ <=> Acetyl-CoA + CO2 + NADH + H+ (R00209, EC 1.2.1.104). Catalysed by pyruvate dehydrogenase E1 component subunit alpha: H70357_20150; pyruvate dehydrogenase E1 component subunit beta: H70357_20145; dihydrolipoyl dehydrogenase: H70357_20135, H70357_24425; pyruvate dehydrogenase E2 component (dihydrolipoyllysine-residue acetyltransferase): H70357_20140. Alternatively: 2 Reduced ferredoxin + Acetyl-CoA + CO2 + 2 H+ <=> 2 Oxidized ferredoxin + Pyruvate + CoA (R01196, EC 1.2.7.1). Catalysed by pyruvate ferredoxin oxidoreductase alpha subunit: H70357_20695; pyruvate ferredoxin oxidoreductase gamma subunit: H70357_20700.
4. Enzyme N6-(dihydrolipoyl)lysine <=> Enzyme N6-(lipoyl)lysine. Reaction R07618 (H70357_20135, H70357_24425), as in step 6 of module M00009.

## Compounds on the reference map, across all species
Pyruvate; Acetyl-CoA; 2-Oxoglutarate; Oxaloacetate; Succinate; Thiamin diphosphate; Phosphoenolpyruvate; Succinyl-CoA; Fumarate; (S)-Malate; Citrate; Isocitrate; cis-Aconitate; 2-(alpha-Hydroxyethyl)thiamine diphosphate; Oxalosuccinate; 3-Carboxy-1-hydroxypropyl-ThPP; Enzyme N6-(lipoyl)lysine; Enzyme N6-(dihydrolipoyl)lysine; [Dihydrolipoyllysine-residue succinyltransferase] S-succinyldihydrolipoyllysine; [Dihydrolipoyllysine-residue acetyltransferase] S-acetyldihydrolipoyllysine

## Modules complete in this genome
* Citrate cycle, first carbon oxidation, oxaloacetate => 2-oxoglutarate (M00010)
* Citrate cycle, second carbon oxidation, 2-oxoglutarate => oxaloacetate (M00011)
* Citrate cycle (TCA cycle, Krebs cycle) (M00009)
* Pyruvate oxidation, pyruvate => acetyl-CoA (M00307)

## Related pathways
* Glycolysis / Gluconeogenesis; Ascorbate and aldarate metabolism; Fatty acid biosynthesis; Fatty acid degradation; Oxidative phosphorylation; Arginine biosynthesis; Alanine, aspartate and glutamate metabolism; Valine, leucine and isoleucine degradation; Tyrosine metabolism; D-Amino acid metabolism; Glyoxylate and dicarboxylate metabolism
